Valine, leucine and isoleucine degradation in Desulfosporosinus meridiei (strain ATCC BAA-275 / DSM 13257 / NCIMB 13706 / S10)
Subsystem of Path2Models BMID000000142419, a genome-scale metabolic model of Desulfosporosinus meridiei (strain ATCC BAA-275 / DSM 13257 / NCIMB 13706 / S10). It holds 12 reactions and 13 genes.
The model assigns no subsystems; reactions are grouped by the KEGG pathway of their KEGG reaction, so a group may be only a fragment of its pathway. Arrows are two-way because the pipeline did not curate directions.

reaction | equation | compartment | EC | gene rule | PMID
MNXR341_i: Acetyl-CoA:acetyl-CoA C-acetyltransferase | CoA + acetoacetyl-CoA(4-) <-> 2 acetyl-CoA(4-) | intracellular | 2.3.1.16, 2.3.1.9 | Desmer_0860 or Desmer_3025 or Desmer_3226 | -
MNXR3604_i: (R)-Methylmalonyl-CoA CoA-carbonylmutase | succinyl-CoA(5-) <-> (R)-methylmalonyl-CoA(5-) | intracellular | 5.4.99.2 | Desmer_1920 or Desmer_1921 | -
MNXR5949_i: L-Isoleucine:oxygen oxidoreductase (deaminating) | H2O + L-isoleucine zwitterion + dioxygen <-> NH4(+) + hydrogen peroxide + (S)-3-methyl-2-oxovalerate | intracellular | 1.4.3.2 | Desmer_1477 or Desmer_2798 | -
MNXR31743_i: L-Isoleucine:2-oxoglutarate aminotransferase | 2-oxoglutarate + L-isoleucine zwitterion <-> (S)-3-methyl-2-oxovalerate + L-glutamate | intracellular | 2.6.1.42, 2.6.1.67 | Desmer_1477 or Desmer_2798 | -
MNXR60447_i: R07603 | 2 H(+) + (S)-3-methyl-2-oxovalerate + Thiamine diphosphate <-> CO(2) + 2-Methyl-1-hydroxybutyl-TPP | intracellular | 1.2.4.4 | Desmer_1926 or Desmer_3859 | -
MNXR60448_i: R07604 | H(+) + [Dihydrolipoyllysine-residue (2-methylpropanoyl)transferase] S-(2-methylbutanoyl)dihydrolipoyllysine + Thiamine diphosphate <-> 2-Methyl-1-hydroxybutyl-TPP + Enzyme N6-(lipoyl)lysine | intracellular | 1.2.4.4 | Desmer_1926 or Desmer_3859 | -
MNXR60456_i: enzyme N6-(dihydrolipoyl)lysine:NAD+ oxidoreductase | H(+) + NADH(2-) + Enzyme N6-(lipoyl)lysine <-> dihydrolipoylprotein + NAD(+) | intracellular | 1.8.1.4 | Desmer_1926 or Desmer_3859 or Desmer_3161 or Desmer_3162 or Desmer_3163 or Desmer_3164 | -
MNXR59455_i: (S)-2-methylbutanoyl-CoA:enzyme N6-(dihydrolipoyl)lysine S-(2-methylbutanoyl)transferase | dihydrolipoylprotein + 2-methylbutanoyl-CoA <-> CoA + [Dihydrolipoyllysine-residue (2-methylpropanoyl)transferase] S-(2-methylbutanoyl)dihydrolipoyllysine | intracellular | 2.3.1.168 | Desmer_1926 or Desmer_3859 | -
MNXR5732_i: L-leucine:NAD+ oxidoreductase (deaminating) | H(+) + NADH(2-) + NH4(+) + 4-methyl-2-oxopentanoate <-> L-leucine zwitterion + H2O + NAD(+) | intracellular | 1.4.1.9 | Desmer_1477 or Desmer_2798 | -
MNXR31792_i: L-Leucine:2-oxoglutarate aminotransferase | 4-methyl-2-oxopentanoate + L-glutamate <-> L-leucine zwitterion + 2-oxoglutarate | intracellular | 2.6.1.42, 2.6.1.6, 2.6.1.67 | Desmer_1477 or Desmer_2798 | -
MNXR32586_i: L-Valine:2-oxoglutarate aminotransferase | 3-methyl-2-oxobutanoate + L-glutamate <-> L-valine zwitterion + 2-oxoglutarate | intracellular | 2.6.1.42, 2.6.1.6 | Desmer_1477 or Desmer_2798 | -
MNXR14818_i: L-Valine:NAD+ oxidoreductase(deaminating) | H(+) + NADH(2-) + NH4(+) + 3-methyl-2-oxobutanoate <-> L-valine zwitterion + H2O + NAD(+) | intracellular | 1.4.1.23, 1.4.1.9 | Desmer_1477 or Desmer_2798 | -